RECON1_biomass (MarindeMasLab/22123-computational-precision-medicine-course): Tyrosine, Tryptophan, and Phenylalanine Metabolism
Organism: Homo sapiens
3 reactions and 2 genes.
The model file names no subsystems; reactions are grouped by the subsystem or pathway that their identifiers have in BiGG, VMH, KEGG or MetaCyc, so a group may be only a fragment of its pathway.

reaction | equation | compartment | EC | gene rule | PMID
CATp: Catalase A  peroxisomal | 2 Hydrogen peroxide => 2 H2O + O2 | peroxisome/glyoxysome | 1.11.1.21, 1.11.1.6 | CAT | -
PHETA1: Phenylalanine transaminase | 2-Oxoglutarate + L-Phenylalanine <=> L-Glutamate + Phenylpyruvate | cytosol | 2.6.1.57, 2.6.1.5, 2.6.1.9, 2.6.1.1 | GOT1 | -
TYRTA: Tyrosine transaminase | 2-Oxoglutarate + L-Tyrosine <=> 3-(4-Hydroxyphenyl)pyruvate + L-Glutamate | cytosol | 2.6.1.57, 2.6.1.5, 2.6.1.9, 2.6.1.1 | GOT1 | -